One subsystem of AGORA 1.03 Streptococcus equi subsp. equi 4047, a genome-scale metabolic model of Streptococcus equi subsp. equi 4047: 3 reactions and 3 genes.

1. 6, 7-Dihydropteridine Reductase, EC 1.5.1.34
   6,7-dihydrobiopterin + H+ + NADH → NAD+ + 5,6,7,8-tetrahydrobiopterin  (cytosol)
   Genes: g.26915.CDS.1006 or g.26915.CDS.1140

2. GTP Cyclohydrolase I, EC 3.5.4.16
   GTP + H2O → 7,8-dihydroneopterin 3-triphosphate(4-) + Formate + H+  (cytosol)
   Genes: 148942.4.peg.1012

3. NADPH:6, 7-Dihydropteridine Oxidoreductase Ec:1.5.1.34
   6,7-dihydrobiopterin + H+ + NADPH → NADP+ + 5,6,7,8-tetrahydrobiopterin  (cytosol)
   Genes: g.26915.CDS.1006 or g.26915.CDS.1140

Subsystem: Tetrahydrobiopterin metabolism